UDP-N-acetylmuramoyl-pentapeptide biosynthesis I (meso-diaminopimelate containing) in an organism or community that the file does not name
Subsystem of gapseq_com (YunliEricHsieh/IMIC), a genome-scale metabolic model of an organism or community that the file does not name. It holds 11 reactions and 17 genes.
The model file names no subsystems; reactions are grouped by the subsystem or pathway that their identifiers have in BiGG, VMH, KEGG or MetaCyc, so a group may be only a fragment of its pathway.

- UDP-N-acetylglucosamine-c0 + Phosphoenolpyruvate-c0 → UDP-N-acetylglucosamine enolpyruvate-c0 + Phosphate-c0 in the c 8. Phosphoenolpyruvate:UDP-N-acetyl-D-glucosamine 1-carboxyvinyl-transferase, encoded by HLX50_10420.
- H+-c0 + NADH-c0 + UDP-N-acetylglucosamine enolpyruvate-c0 → UDP-MurNAc-c0 + NAD-c0 in the c 8. UDP-N-acetylmuramate:NADP+ oxidoreductase, encoded by HLX50_04925.
- L-Alanine-c0 + UDP-MurNAc-c0 + ATP-c0 → H+-c0 + ADP-c0 + UDP-N-acetylmuramoyl-L-alanine-c0 + Phosphate-c0 in the c 8. UDP-N-acetylmuramate:L-alanine ligase (ADP-forming), encoded by HLX50_12035.
- H+-c0 + UDP-N-acetylglucosamine enolpyruvate-c0 + NADPH-c0 → UDP-MurNAc-c0 + NADP-c0 in the c 8. UDP-N-acetylmuramate:NADP+ oxidoreductase, encoded by HLX50_20660.
- ATP-c0 + D-Glutamate-c0 + UDP-N-acetylmuramoyl-L-alanine-c0 → H+-c0 + ADP-c0 + UDP-N-acetylmuramoyl-L-alanyl-D-glutamate-c0 + Phosphate-c0 in the c 8. UDP-N-acetylmuramoyl-L-alanine:D-glutamate ligase(ADP-forming), encoded by HLX50_20835.
- ATP-c0 + meso-2,6-Diaminopimelate-c0 + UDP-N-acetylmuramoyl-L-alanyl-D-glutamate-c0 → H+-c0 + UDP-N-acetylmuramoyl-L-alanyl-D-gamma-glutamyl-meso-2-6-diaminopimelate-c0 + ADP-c0 + Phosphate-c0 in the c 8. UDP-N-acetylmuramoyl-L-alanyl-D-glutamate:(L)-meso-2,6-diaminoheptanedioate gamma-ligase (ADP-forming), encoded by HLX50_12195.
- Ala-Ala-c0 + UDP-N-acetylmuramoyl-L-alanyl-D-gamma-glutamyl-meso-2-6-diaminopimelate-c0 + ATP-c0 → H+-c0 + ADP-c0 + Phosphate-c0 + UDP-N-acetylmuramoyl-L-alanyl-D-glutamyl-6-carboxy-L-lysyl-D-alanyl- D-alanine-c0 in the c 8. UDP-N-acetylmuramoyl-L-alanyl-D-glutamyl-meso-2,6-diaminoheptanedioate:D-alanyl-D-alanine ligase(ADP-forming), encoded by HLX50_05355 or HLX50_09775 or HLX50_10420 or HLX50_18945 or HLX50_19225.
- 2 D-Alanine-c0 + ATP-c0 → H+-c0 + Ala-Ala-c0 + ADP-c0 + Phosphate-c0 in the c 8. D-alanine:D-alanine ligase (ADP-forming), encoded by HLX50_04465.
- Ala-Ala-c0 + ATP-c0 + UDP-N-acetylmuramoyl-L-alanyl-D-glutamyl-L-lysine-c0 → H+-c0 + ADP-c0 + Phosphate-c0 + UDP-N-acetylmuramoyl-L-alanyl-D-glutamyl-L-lysyl-D-alanyl-D-alanine-c0 in the c 8. UDP-N-acetylmuramoyl-L-alanyl-D-glutamyl-L-lysine:alanyl-D-alanine ligase (ADP-forming), encoded by HLX50_12600.
- L-Glutamate-c0 → D-Glutamate-c0 in the c 8. glutamate racemase, encoded by HLX50_10180.
- D-Glutamate-c0 → L-Glutamate-c0 in the c 8. glutamate racemase, encoded by (HLX50_02790 or HLX50_11605) and HLX50_07755 and HLX50_11730.

Genes: HLX50_10180, HLX50_10420, HLX50_04465, HLX50_20835, HLX50_12195, HLX50_04925, HLX50_20660, HLX50_12035, HLX50_12600, HLX50_05355, HLX50_09775, HLX50_18945, HLX50_19225, HLX50_02790, HLX50_11605, HLX50_07755, HLX50_11730